A KEGG organism pathway
Organism: Acetobacter pasteurianus IFO 3283-12 (Prokaryotes > Bacteria > Alphaproteobacteria > Acetobacter)
Projected from a reference pathway through KEGG orthologs, so not all of it need apply to this organism.
Only part of this genome's gene assignments is listed here.

Reactions:
- Geranylgeranyl diphosphate => Prephytoene diphosphate. 2 Geranylgeranyl diphosphate <=> Diphosphate + Prephytoene diphosphate (R02065, EC 2.5.1.32). Catalysed by 15-cis-phytoene synthase: APA12_17430.
- Prephytoene diphosphate => 15-cis-Phytoene. Prephytoene diphosphate <=> Diphosphate + 15-cis-Phytoene (R04218, EC 2.5.1.32). Catalysed by 15-cis-phytoene synthase: APA12_17430.
- Prephytoene diphosphate => 15-cis-Phytoene. Prephytoene diphosphate <=> all-trans-Phytoene + Diphosphate (R07270, EC 2.5.1.32). Catalysed by 15-cis-phytoene synthase: APA12_17430.

Name of this pathway: Carotenoid biosynthesis - Acetobacter pasteurianus IFO 3283-12
KEGG pathway apg00906
Class: Metabolism > Metabolism of terpenoids and polyketides
